Cardiolipin Biosynthesis CL(18:0/22:5(7Z,10Z,13Z,16Z,19Z)/22:5(4Z,7Z,10Z,13Z,16Z)/20:5(5Z,8Z,11Z,14Z,17Z)) (SMP0213608)

Organism: Homo sapiens
Category: Metabolite Pathway / Metabolic

Description
Cardiolipin (CL) is an important component of the inner mitochondrial membrane where it constitutes about 20% of the total lipid composition. It is essential for the optimal function of numerous enzymes that are involved in mitochondrial energy metabolism (Wikipedia). Cardiolipin biosynthesis occurs mainly in the mitochondria, but there also exists an alternative synthesis route for CDP-diacylglycerol that takes place in the endoplasmic reticulum. This second route may supplement this pathway. All membrane-localized enzymes are coloured dark green in the image. First, dihydroxyacetone phosphate (or glycerone phosphate) from glycolysis is used by the cytosolic enzyme glycerol-3-phosphate dehydrogenase [NAD(+)] to synthesize sn-glycerol 3-phosphate. Second, the mitochondrial outer membrane enzyme glycerol-3-phosphate acyltransferase esterifies an acyl-group to the sn-1 position of sn-glycerol 3-phosphate to form 1-acyl-sn-glycerol 3-phosphate (lysophosphatidic acid or LPA). Third, the enzyme 1-acyl-sn-glycerol-3-phosphate acyltransferase converts LPA into phosphatidic acid (PA or 1,2-diacyl-sn-glycerol 3-phosphate) by esterifying an acyl-group to the sn-2 position of the glycerol backbone. PA is then transferred to the inner mitochondrial membrane to continue cardiolipin synthesis. Fourth, magnesium-dependent phosphatidate cytidylyltransferase catalyzes the conversion of PA into CDP-diacylglycerol. Fifth, CDP-diacylglycerol--glycerol-3-phosphate 3-phosphatidyltransferase synthesizes phosphatidylglycerophosphate (PGP). Sixth, phosphatidylglycerophosphatase and protein-tyrosine phosphatase dephosphorylates PGP to form phosphatidylglycerol (PG). Last, cardiolipin synthase catalyzes the synthesis of cardiolipin by transferring a phosphatidyl group from a second CDP-diacylglycerol to PG. It requires a divalent metal cation cofactor.

Reactions among these elements
1. Dihydroxyacetone phosphate + NADH => Glycerol 3-phosphate + NAD; catalysed by Glycerol-3-phosphate dehydrogenase [NAD(+)], cytoplasmic (GPD1)
2. LysoPA(18:0/0:0) + Clupanodonoyl-CoA => PA(18:0/22:5(7Z,10Z,13Z,16Z,19Z)) + Coenzyme A; catalysed by 1-Acyl-sn-glycerol-3-phosphate acyltransferase epsilon (AGPAT5)
3. Cytidine triphosphate + PA(18:0/22:5(7Z,10Z,13Z,16Z,19Z)) => Pyrophosphate + CDP-DG(18:0/22:5(7Z,10Z,13Z,16Z,19Z)); catalysed by Phosphatidate cytidylyltransferase 2 (CDS2)
4. CDP-DG(18:0/22:5(7Z,10Z,13Z,16Z,19Z)) + Glycerol 3-phosphate => PGP(18:0/22:5(7Z,10Z,13Z,16Z,19Z)) + Cytidine monophosphate; catalysed by CDP-diacylglycerol--glycerol-3-phosphate 3-phosphatidyltransferase, mitochondrial (PGS1)

Proteins
Glycerol-3-phosphate dehydrogenase [NAD(+)], cytoplasmic (GPD1, P21695); 1-Acyl-sn-glycerol-3-phosphate acyltransferase epsilon (AGPAT5, Q9NUQ2); Phosphatidate cytidylyltransferase 2 (CDS2, O95674); CDP-diacylglycerol--glycerol-3-phosphate 3-phosphatidyltransferase, mitochondrial (PGS1, Q32NB8); Phosphatidylglycerophosphatase and protein-tyrosine phosphatase 1 (PTPMT1, Q8WUK0); Cardiolipin synthase (CRLS1, Q9UJA2); Glycerol-3-phosphate acyltransferase

Genes in the diagram
GPAM

Metabolites
CDP-DG(18:0/22:5(7Z,10Z,13Z,16Z,19Z)); Clupanodonoyl-CoA; Coenzyme A; Cytidine monophosphate; Cytidine triphosphate; Dihydroxyacetone phosphate; Glycerol 3-phosphate; Heptadecanoyl-CoA; Hydrogen Ion; LysoPA(18:0/0:0); NAD; NADH; PA(18:0/22:5(7Z,10Z,13Z,16Z,19Z)); PG(16:0/16:0); PGP(18:0/22:5(7Z,10Z,13Z,16Z,19Z)); Phosphate; Pyrophosphate; Water

References
PMID 16678169, PMID 21173190, PMID 22409430, PMID 18238778, PMID 24549054, PMID 7772607, PMID 14702039, PMID 17974005